Generated by homology with MetaCyc database (JunGeng/Microbiota-D3): ppGpp biosynthesis
Organism: an organism or community that the file does not name
3 reactions and 2 genes.

1. GTP pyrophosphokinase (GTPPYPHOSKIN-RXN), EC 2.7.6.5
   ATP + GTP → AMP + pppGpp  (system)
   Genes: WP_004605090.1

2. GDP diphosphokinase;GDP pyrophosphokinase (GDPPYPHOSKIN-RXN), EC 2.7.6.5
   ATP + GDP → AMP + ppGpp  (system)
   Genes: WP_004605090.1

3. GDP kinase (GDPKIN-RXN), EC 2.7.4.6
   ATP + GDP → ADP + GTP  (system)
   Genes: WP_004607278.1

Genes: WP_004605090.1, WP_004607278.1